946235.3 (emmamglass/ProbioticsAndWomensHealth): Nicotinate and nicotinamide metabolism
Organism: Oceanobacillus massiliensis str. N'diop
18 reactions and 28 genes.
The model file names no subsystems; reactions are grouped by the subsystem or pathway that their identifiers have in BiGG, VMH, KEGG or MetaCyc, so a group may be only a fragment of its pathway.
Gene identifiers with a prefix, such as oih:OB2196, appear to be sequence matches in KEGG and can belong to other species.

1. Rxnbwi-19.X, EC 2.7.1.23
   ATP + NAD ⇌ NADP + ADP + H+  (cytosol)
   Genes: oih:OB2196 or oih:OB1221

2. 2,6-dihydroxypseudooxynicotinehydrolase, EC 3.7.1.-, 3.7.1.19
   2,6-Dihydroxypseudooxynicotine + H2O ⇌ 4-Methylaminobutyrate + 2,6-Dihydroxypyridine + H+  (cytosol)
   Genes: arx:ARZXY2_4560

3. Quinolinate Synthase, EC 2.5.1.72
   Iminoaspartate + Glycerone-phosphate → 2 H2O + Phosphate + H+ + Quinolinate  (cytosol)
   Genes: saga:M5M_19155

4. NAD diphosphatase, EC 3.6.1.22, 3.6.1.9
   H2O + NAD → AMP + 2 H+ + Nicotinamide ribonucleotide  (cytosol)
   Genes: mpa:MAP_3299c

5. Nicotinamide-D-ribonucleotide amidohydrolase, EC 3.5.1.42
   Nicotinamide ribonucleotide + H2O ⇌ Nicotinate ribonucleotide + NH3  (cytosol)
   Genes: vir:X953_11555

6. Nicotinate D-ribonucleotide phosphohydrolase, EC 3.1.3.5
   H2O + Nicotinate ribonucleotide → Nicotinate D-ribonucleoside + Phosphate  (cytosol)
   Genes: tco:Theco_3574 or pta:HPL003_15230 or ocn:CUC15_13440 or paea:R70723_06215 or bih:BIP78_1623 or bana:BARAN1_0251 or ach:Achl_4221

7. Nicotinate D-ribonucleoside:orthophosphate ribosyltransferase, EC 2.4.2.1
   Nicotinate D-ribonucleoside + Phosphate ⇌ H+ + Niacin + Ribose 1-phosphate  (cytosol)
   Genes: vne:CFK40_10775 or oih:OB2345

8. Nicotinate Phosphoribosyltransferase, EC 2.4.2.11
   PPi + Nicotinate ribonucleotide ⇌ Niacin + PRPP  (cytosol)
   Genes: aaxa:NCTC10138_01451 or ocn:CUC15_12720

9. Nicotinamidase, EC 3.5.1.19, 3.5.1.4
   Nicotinamide + H2O ⇌ NH3 + Niacin  (cytosol)
   Genes: thp:BG95_01550 or tep:TepRe1_1603

10. nicotinate:NADP+ 6-oxidoreductase (hydroxylating), EC 1.17.1.5
   H2O + NADP + Niacin ⇌ 6-Hydroxynicotinate + NADPH + H+  (cytosol)
   Genes: ggh:GHH_c21850

11. N-Ribosylnicotinamide:orthophosphate ribosyltransferase, EC 2.4.2.1
   Phosphate + N-Ribosylnicotinamide ⇌ H+ + Nicotinamide + Ribose 1-phosphate  (cytosol)
   Genes: vne:CFK40_10775 or oih:OB2345

12. Atp:Nicotinamide-Nucleotide Adenylyltransferase, Nucleus, EC 2.7.7.1, 2.7.7.18
   ATP + Nicotinate ribonucleotide → PPi + Deamido-NAD  (cytosol)
   Genes: smf:Smon_0517 or clt:CM240_1495 or ocn:CUC15_11575 or mul:MUL_3692

13. Nad(+) Synthetase, EC 6.3.1.5, 6.3.5.1
   Deamido-NAD + ATP + NH3 → NAD + PPi + AMP + 2 H+  (cytosol)
   Genes: ble:BleG1_2142 or vir:X953_09235

14. Deamino-NAD+ nucleotidohydrolase, EC 3.6.1.22, 3.6.1.9
   H2O + Deamido-NAD ⇌ AMP + 2 H+ + Nicotinate ribonucleotide  (cytosol)
   Genes: mpa:MAP_3299c

15. Nicotinamide ribonucleotide phosphohydrolase, EC 3.1.3.5
   H2O + Nicotinamide ribonucleotide ⇌ N-Ribosylnicotinamide + Phosphate  (cytosol)
   Genes: tco:Theco_3574 or pta:HPL003_15230 or ocn:CUC15_13440 or paea:R70723_06215 or bih:BIP78_1623 or bana:BARAN1_0251 or ach:Achl_4221

16. N-ribosylnicotinamide ribohydrolase, EC 3.2.2.-, 3.2.2.1
   H2O + N-Ribosylnicotinamide → beta-D-Ribofuranose + H+ + Nicotinamide  (cytosol)
   Genes: ocn:CUC15_06730 or vir:X953_13785

17. ATP:N-ribosylnicotinamide 5'-phosphotransferase, EC 2.7.1.22
   ATP + N-Ribosylnicotinamide ⇌ ADP + H+ + Nicotinamide ribonucleotide  (cytosol)
   Genes: smf:Smon_0517

18. Atp:Nicotinamide-Nucleotide Adenylyltransferase, Nucleus, EC 2.7.7.1, 2.7.7.18
   ATP + Nicotinamide ribonucleotide ⇌ NAD + PPi  (cytosol)
   Genes: smf:Smon_0517 or clt:CM240_1495 or ocn:CUC15_11575 or mul:MUL_3692